CS_bin_22_pep (JianfengLiu1/Biohydrogen_GEMs_iMeta): Membrane Lipid Metabolism
Organism: an organism or community that the file does not name
5 reactions and 4 genes.
The model file names no subsystems; reactions are grouped by the subsystem or pathway that their identifiers have in BiGG, VMH, KEGG or MetaCyc, so a group may be only a fragment of its pathway.

1. Acetyl-CoA carboxylase, EC 6.4.1.2
   Acetyl-CoA + ATP + Bicarbonate → ADP + H+ + Malonyl CoA + Phosphate  (cytosol)
   Genes: CS_bin_22_GM000056
   Rhea 11308, 11309; KEGG R00742; MetaNetX MNXR95219

2. Malonyl-CoA-ACP transacylase, EC 2.3.1.-, 2.3.1.0, 2.3.1.39, 2.3.1.85, 2.3.1.86
   Acyl carrier protein + Malonyl CoA ⇌ CoA + Malonyl-[acyl-carrier protein]  (cytosol)
   Genes: CS_bin_22_GM000395
   KEGG R01626; MetaNetX MNXR101421

3. 3-cis-2-trans-enoyl-CoA isomerase, EC 5.3.3.8
   Tetradecenoyl-CoA (n-C14:1CoA) ⇌ Trans-Tetradec-2-enoyl-CoA  (cytosol)
   MetaNetX MNXR96940

4. Acyl-CoA dehydrogenase (butanoyl-CoA), EC 1.3.3.6, 1.3.8.1, 1.3.8.7, 1.3.99.-, 1.3.99.3
   Butanoyl-CoA + FAD → Crotonoyl-CoA + FADH2  (cytosol)
   Rhea 24004, 24005; KEGG R01175; MetaNetX MNXR95302

5. Acyl-CoA dehydrogenase (butanoyl-CoA)
   Crotonoyl-CoA + FADH2 → Butanoyl-CoA + FAD  (cytosol)
   Genes: CS_bin_22_GM000012 or CS_bin_22_GM000061